One subsystem of Lactobacillus rhamnosus strain Lrh21 (Tjmoutinho/Lactobacillus), a genome-scale metabolic model of Lacticaseibacillus rhamnosus: 3 reactions and 8 genes.
The model file names no subsystems; reactions are grouped by the subsystem or pathway that their identifiers have in BiGG, VMH, KEGG or MetaCyc, so a group may be only a fragment of its pathway.

- ATP + D-fructose-6-phosphate ⇌ ADP + H+ + D-fructose-1,6-bisphosphate in the cytosol. ATP:D-fructose-6-phosphate 1-phosphotransferase (EC 2.7.1.11), encoded by 47715_._161_._peg_._1466 or 47715_._161_._peg_._1498.
- H2O + D-fructose-1,6-bisphosphate → Phosphate + D-fructose-6-phosphate in the cytosol. D-Fructose-1,6-bisphosphate 1-phosphohydrolase (EC 3.1.3.11), encoded by 47715_._161_._peg_._276 or 47715_._161_._peg_._1497.
- D-fructose-1,6-bisphosphate ⇌ Glycerone-phosphate + Glyceraldehyde3-phosphate in the cytosol. D-fructose-1,6-bisphosphate D-glyceraldehyde-3-phosphate-lyase (glycerone-phosphate-forming) (EC 4.1.2.13), encoded by 47715_._161_._peg_._1060 or 47715_._161_._peg_._1769 or 47715_._161_._peg_._808 or 47715_._161_._peg_._846.

Genes: 47715_._161_._peg_._1466, 47715_._161_._peg_._1498, 47715_._161_._peg_._276, 47715_._161_._peg_._1497, 47715_._161_._peg_._1060, 47715_._161_._peg_._1769, 47715_._161_._peg_._808, 47715_._161_._peg_._846

Subsystem: Methane metabolism